SRR9274767.asm1 (Gibbons-Lab/2021_microbiome_course_data): Inositol phosphate metabolism
Organism: an organism or community that the file does not name
3 reactions and 2 genes.
The model file names no subsystems; reactions are grouped by the subsystem or pathway that their identifiers have in BiGG, VMH, KEGG or MetaCyc, so a group may be only a fragment of its pathway.

1. Myo Inositol 1 phosphate synthase, EC 5.5.1.4
   D-Glucose 6-phosphate -> 1D-myo-Inositol 1-phosphate  (cytosol)
   Genes: k141_1064_5 or k141_2781_1

2. 1D-myo-inositol-3-phosphate lyase (isomerizing), EC 5.5.1.4
   D-Glucose 6-phosphate <-> 1D-myo-Inositol 3-phosphate  (cytosol)
   Genes: k141_2781_1

3. 1D-myo-Inositol 3-phosphate phosphohydrolase, EC 3.1.3.25
   H2O + 1D-myo-Inositol 3-phosphate -> Myo-Inositol + Phosphate  (cytosol)

Genes: k141_1064_5, k141_2781_1